PlantCoreMetabolism v2.0.0 (cropsinsilico/tissue-specific-FBA-models): aspartatedegradationII, gluconeogenesis, superpathwayofglyoxylatecycle, glyoxylatecycle, TCAcyclevariationIII(eukaryotic), TCAcyclevariationIV
Organism: an organism or community that the file does not name
4 reactions.

1. MALATE-DEH-RXN:Malate dehydrogenase, EC 1.1.1.37
   L-Malate + NAD <=> OXALACETIC_ACID + H+ + NADH  (cytoplasm)

2. MALATE-DEH-RXN:Malate dehydrogenase, EC 1.1.1.37
   NAD + L-Malate <=> NADH + H+ + OXALACETIC_ACID  (plastid)

3. MALATE-DEH-RXN:Malate dehydrogenase, EC 1.1.1.37
   L-Malate + NAD <=> H+ + NADH + OXALACETIC_ACID  (mitochondrion)

4. MALATE-DEH-RXN:Malate dehydrogenase, EC 1.1.1.37
   L-Malate + NAD <=> OXALACETIC_ACID + NADH + H+  (peroxisome)